# Cardiolipin Biosynthesis CL(14:1(9Z)/16:0/18:1(9Z)/20:4(8Z,11Z,14Z,17Z)) (SMP0097252, PW098275)

Organism: Drosophila melanogaster
Category: Metabolite Pathway / Metabolic

## Description
Cardiolipin (CL) is an important component of the inner mitochondrial membrane where it constitutes about 20% of the total lipid composition. It is essential for the optimal function of numerous enzymes that are involved in mitochondrial energy metabolism (Wikipedia). Cardiolipin biosynthesis occurs mainly in the mitochondria, but there also exists an alternative synthesis route for CDP-diacylglycerol that takes place in the endoplasmic reticulum. This second route may supplement this pathway. All membrane-localized enzymes are coloured dark green in the image. First, dihydroxyacetone phosphate (or glycerone phosphate) from glycolysis is used by the cytosolic enzyme glycerol-3-phosphate dehydrogenase [NAD(+)] to synthesize sn-glycerol 3-phosphate. Second, the mitochondrial outer membrane enzyme glycerol-3-phosphate acyltransferase esterifies an acyl-group to the sn-1 position of sn-glycerol 3-phosphate to form 1-acyl-sn-glycerol 3-phosphate (lysophosphatidic acid or LPA). Third, the enzyme 1-acyl-sn-glycerol-3-phosphate acyltransferase converts LPA into phosphatidic acid (PA or 1,2-diacyl-sn-glycerol 3-phosphate) by esterifying an acyl-group to the sn-2 position of the glycerol backbone. PA is then transferred to the inner mitochondrial membrane to continue cardiolipin synthesis. Fourth, magnesium-dependent phosphatidate cytidylyltransferase catalyzes the conversion of PA into CDP-diacylglycerol. Fifth, CDP-diacylglycerol--glycerol-3-phosphate 3-phosphatidyltransferase synthesizes phosphatidylglycerophosphate (PGP). Sixth, phosphatidylglycerophosphatase and protein-tyrosine phosphatase dephosphorylates PGP to form phosphatidylglycerol (PG). Last, cardiolipin synthase catalyzes the synthesis of cardiolipin by transferring a phosphatidyl group from a second CDP-diacylglycerol to PG. It requires a divalent metal cation cofactor.

## Proteins
Phosphatidate cytidylyltransferase (CdsA-RA, B6IDT4); BcDNA.GH07066 (mino, Q9Y137); 1-acyl-sn-glycerol-3-phosphate acyltransferase (Agpat1, Q9VYJ4); Glycerol-3-phosphate dehydrogenase [NAD(+)], cytoplasmic (Gpdh, Q9VML0); CDP-diacylglycerol--glycerol-3-phosphate 3-phosphatidyltransferase (PL D, Q9VE36); Phosphatidylglycerophosphatase and protein-tyrosine phosphatase 1 (PTPMT1, Q9VCI6); Probable cardiolipin synthase (CMP-forming) (CLS, Q9VBN4)

## Metabolites
CDP-DG(14:1(9Z)/16:0); CDP-DG(18:1(9Z)/20:4(8Z,11Z,14Z,17Z)); CL(14:1(9Z)/16:0/18:1(9Z)/20:4(8Z,11Z,14Z,17Z)); Coenzyme A; Cytidine monophosphate; Cytidine triphosphate; Dihydroxyacetone phosphate; Glycerol 3-phosphate; Hydrogen Ion; LPA(14:1(9Z)/0:0); Myristoleoyl-CoA; NAD; NADH; PA(14:1(9Z)/16:0); PG(14:1(9Z)/16:0); PGP(14:1(9Z)/16:0); Palmityl-CoA; Phosphate; Pyrophosphate; Water

## Reactions and transport
1. NADH + Dihydroxyacetone phosphate + Hydrogen Ion => NAD + Glycerol 3-phosphate; enzyme: Glycerol-3-phosphate dehydrogenase [NAD(+)], cytoplasmic (Gpdh)
2. Myristoleoyl-CoA + Glycerol 3-phosphate => Coenzyme A + LPA(14:1(9Z)/0:0); enzyme: BcDNA.GH07066 (mino)
3. Palmityl-CoA + LPA(14:1(9Z)/0:0) => Coenzyme A + PA(14:1(9Z)/16:0); enzyme: 1-acyl-sn-glycerol-3-phosphate acyltransferase (Agpat1)
4. Transport: PA(14:1(9Z)/16:0) [Mitochondrial Outer Membrane] => PA(14:1(9Z)/16:0) [Mitochondrial Inner Membrane]
5. Cytidine triphosphate + PA(14:1(9Z)/16:0) => Pyrophosphate + CDP-DG(14:1(9Z)/16:0); enzyme: Phosphatidate cytidylyltransferase (CdsA-RA); EC 2.7.7.41
6. CDP-DG(14:1(9Z)/16:0) + Glycerol 3-phosphate => Cytidine monophosphate + PGP(14:1(9Z)/16:0); enzyme: CDP-diacylglycerol--glycerol-3-phosphate 3-phosphatidyltransferase (PL D); EC 2.7.8.5
7. Water + PGP(14:1(9Z)/16:0) => PG(14:1(9Z)/16:0) + Phosphate; enzyme: Phosphatidylglycerophosphatase and protein-tyrosine phosphatase 1 (PTPMT1)
8. PG(14:1(9Z)/16:0) + CDP-DG(18:1(9Z)/20:4(8Z,11Z,14Z,17Z)) => Cytidine monophosphate + CL(14:1(9Z)/16:0/18:1(9Z)/20:4(8Z,11Z,14Z,17Z)); enzyme: Probable cardiolipin synthase (CMP-forming) (CLS)

## Linked pathways
Glycolysis via Dihydroxyacetone phosphate

## References
PMID 21676256, PMID 22409430, PMID 21985965, PMID 10731132, PMID 12537568, PMID 12537572